One subsystem of E. coli iJR904 (bioasp/meneco-pp), a genome-scale metabolic model of an organism or community that the file does not name: 39 reactions.
The model file names no subsystems; reactions are grouped by the subsystem or pathway that their identifiers have in BiGG, VMH, KEGG or MetaCyc, so a group may be only a fragment of its pathway.

reaction | equation | compartment | EC | gene rule | PMID
ATP synthase (four protons for one ATP) (periplasm) | ADP C10H12N5O10P2 [cytosol] + 4 H+ [periplasm] + Phosphate [cytosol] <=> ATP C10H12N5O13P3 [cytosol] + 3 H+ [cytosol] + H2O [cytosol] | several | 3.6.3.14 | - | -
Carnitine-CoA Ligase | ATP C10H12N5O13P3 + Coenzyme A + L-Carnitine => ADP C10H12N5O10P2 + L-Carnitinyl-CoA + Phosphate | cytosol | - | - | -
Carnitine-CoA racemase | L-Carnitinyl-CoA <=> D-carnitinyl-CoA | cytosol | 5.1.1 | - | -
Crotonobetainyl-CoA: carnitine CoA transferase | L-Carnitine + Crotonobetainyl-CoA <=> Crotonobetaine + L-Carnitinyl-CoA | cytosol | 2.8.3.21 | - | -
Crotonobetaine-CoA Ligase | ATP C10H12N5O13P3 + Coenzyme A + Crotonobetaine => ADP C10H12N5O10P2 + Phosphate + Crotonobetainyl-CoA | cytosol | - | - | -
D-Carnitine-CoA Ligase | ATP C10H12N5O13P3 + Coenzyme A + crn-D => ADP C10H12N5O10P2 + Phosphate + D-carnitinyl-CoA | cytosol | - | - | -
Cytochrome oxidase bd (ubiquinol-8: 2 protons) (periplasm) | 2 H+ [cytosol] + 0.5 O2 [cytosol] + Ubiquinol-8 [cytosol] => H2O [cytosol] + Ubiquinone-8 [cytosol] + 2 H+ [periplasm] | several | - | - | -
Cytochrome oxidase bo3 (ubiquinol-8: 4 protons) (periplasm) | 4 H+ [cytosol] + 0.5 O2 [cytosol] + Ubiquinol-8 [cytosol] => H2O [cytosol] + Ubiquinone-8 [cytosol] + 4 H+ [periplasm] | several | - | - | -
Formate dehydrogenase (quinone-8) (periplasm) | Formate [periplasm] + 2 H+ [cytosol] + Ubiquinone-8 [cytosol] => CO2 [cytosol] + Ubiquinol-8 [cytosol] + H+ [periplasm] | several | - | - | -
Glucose dehydrogenase (ubiquinone-8 as acceptor) (periplasm) | glc-D [periplasm] + H2O [periplasm] + Ubiquinone-8 [cytosol] => D-Gluconate [periplasm] + Ubiquinol-8 [cytosol] + H+ [periplasm] | several | - | - | -
Hydrogenase (ubiquinone-8: 2 protons) (periplasm) | Hydrogen [cytosol] + 2 H+ [cytosol] + Ubiquinone-8 [cytosol] => Ubiquinol-8 [cytosol] + 2 H+ [periplasm] | several | - | - | -
D-lactate dehydrogenase | lac-D + Ubiquinone-8 => Pyruvate + Ubiquinol-8 | cytosol | - | - | -
Pyruvate oxidase | H2O + Pyruvate + Ubiquinone-8 => CO2 + Acetate + Ubiquinol-8 | cytosol | - | - | -
L-Lactate dehydrogenase (ubiquinone) | lac-L + Ubiquinone-8 => Pyruvate + Ubiquinol-8 | cytosol | 1.1.2.3 | - | -
NADPH Quinone Reductase (Ubiquinone-8) | H+ + Nicotinamide adenine dinucleotide phosphate - reduced + Ubiquinone-8 => Nicotinamide adenine dinucleotide phosphate + Ubiquinol-8 | cytosol | - | - | -
NAD transhydrogenase | Nicotinamide adenine dinucleotide + Nicotinamide adenine dinucleotide phosphate - reduced => Nicotinamide adenine dinucleotide phosphate + Nicotinamide adenine dinucleotide - reduced | cytosol | 1.6.1.1, 1.6.1.2, 1.6.1.3 | - | -
Quinol monooxygenase (Ubiquinol-8) | 2 O2 + Ubiquinol-8 => 2 H+ + 2 Superoxide anion + Ubiquinone-8 | cytosol | - | - | -
Succinate dehydrogenase (irreversible) | Ubiquinone-8 + Succinate => Fumarate + Ubiquinol-8 | cytosol | - | - | -
NAD(P) transhydrogenase (periplasm) | 2 H+ [periplasm] + Nicotinamide adenine dinucleotide - reduced [cytosol] + Nicotinamide adenine dinucleotide phosphate [cytosol] => 2 H+ [cytosol] + Nicotinamide adenine dinucleotide phosphate - reduced [cytosol] + Nicotinamide adenine dinucleotide [cytosol] | several | 1.6.1.1 | - | -
Thioredoxin reductase (NADPH) | H+ + Nicotinamide adenine dinucleotide phosphate - reduced + Oxidized thioredoxin => Nicotinamide adenine dinucleotide phosphate + Reduced thioredoxin | cytosol | 1.6.4.5, 1.8.1.9 | - | -
Cytochrome oxidase bd (menaquinol-8: 2 protons) (periplasm) | 2 H+ [cytosol] + Menaquinol 8 [cytosol] + 0.5 O2 [cytosol] => Menaquinone 8 [cytosol] + H2O [cytosol] + 2 H+ [periplasm] | several | - | - | -
Formate Dehydrogenase (menaquinone-8) (periplasm) | Formate [periplasm] + 2 H+ [cytosol] + Menaquinone 8 [cytosol] => CO2 [cytosol] + Menaquinol 8 [cytosol] + H+ [periplasm] | several | - | - | -
Dimethyl sulfoxide reductase (Menaquinol 8) (periplasm) | Dimethyl sulfoxide [periplasm] + Menaquinol 8 [cytosol] => Dimethyl sulfide [periplasm] + Menaquinone 8 [cytosol] + H2O [periplasm] | several | - | - | -
Glycerol-3-phosphate dehydrogenase (menaquinone-8) | Glycerol 3-phosphate + Menaquinone 8 => Menaquinol 8 + Dihydroxyacetone phosphate | cytosol | - | - | -
Trimethylamine N-oxide reductase (menaquinol 8) | H+ + Menaquinol 8 + Trimethylamine N-oxide => Menaquinone 8 + H2O + Trimethylamine | cytosol | - | - | -
Hydrogenase (menaquinone8: 2 protons) (periplasm) | Hydrogen [cytosol] + 2 H+ [cytosol] + Menaquinone 8 [cytosol] => Menaquinol 8 [cytosol] + 2 H+ [periplasm] | several | - | - | -
Trimethylamine N-oxide reductase (menaquinol 8) (periplasm) | H+ [periplasm] + Menaquinol 8 [cytosol] + Trimethylamine N-oxide [periplasm] => Menaquinone 8 [cytosol] + Trimethylamine [periplasm] + H2O [periplasm] | several | - | - | -
L-Lactate dehydrogenase (menaquinone) | lac-L + Menaquinone 8 => Pyruvate + Menaquinol 8 | cytosol | 1.1.2.3 | - | -
NADH dehydrogenase (menaquinone-8 & 0 protons) | H+ + Menaquinone 8 + Nicotinamide adenine dinucleotide - reduced => Menaquinol 8 + Nicotinamide adenine dinucleotide | cytosol | - | - | -
NADPH Quinone Reductase (Menaquinone-8) | H+ + Menaquinone 8 + Nicotinamide adenine dinucleotide phosphate - reduced => Nicotinamide adenine dinucleotide phosphate + Menaquinol 8 | cytosol | - | - | -
Dimethyl sulfoxide reductase (Demethylmenaquinol 8) | 2-Demethylmenaquinol 8 + Dimethyl sulfoxide => Dimethyl sulfide + H2O + 2-Demethylmenaquinone 8 | cytosol | - | - | -
Glycerol-3-phosphate dehydrogenase (demethylmenaquinone-8) | 2-Demethylmenaquinone 8 + Glycerol 3-phosphate => 2-Demethylmenaquinol 8 + Dihydroxyacetone phosphate | cytosol | 1.1.99.5 | - | -
Dimethyl sulfoxide reductase (Demethylmenaquinol 8) (periplasm) | 2-Demethylmenaquinol 8 [cytosol] + Dimethyl sulfoxide [periplasm] => Dimethyl sulfide [periplasm] + 2-Demethylmenaquinone 8 [cytosol] + H2O [periplasm] | several | - | - | -
Hydrogenase (Demethylmenaquinone-8: 2 protons) (periplasm) | 2-Demethylmenaquinone 8 [cytosol] + Hydrogen [cytosol] + 2 H+ [cytosol] => 2-Demethylmenaquinol 8 [cytosol] + 2 H+ [periplasm] | several | 1.18.99.1 | - | -
Trimethylamine N-oxide reductase (demethylmenaquinol 8) | 2-Demethylmenaquinol 8 + H+ + Trimethylamine N-oxide => H2O + Trimethylamine + 2-Demethylmenaquinone 8 | cytosol | - | - | -
NADH dehydrogenase (demethylmenaquinone-8 & 3 protons) (periplasm) | 2-Demethylmenaquinone 8 [cytosol] + 4 H+ [cytosol] + Nicotinamide adenine dinucleotide - reduced [cytosol] => 2-Demethylmenaquinol 8 [cytosol] + Nicotinamide adenine dinucleotide [cytosol] + 3 H+ [periplasm] | several | 1.6.5.3 | - | -
Trimethylamine N-oxide reductase (demethylmenaquinol 8) (periplasm) | 2-Demethylmenaquinol 8 [cytosol] + H+ [periplasm] + Trimethylamine N-oxide [periplasm] => Trimethylamine [periplasm] + 2-Demethylmenaquinone 8 [cytosol] + H2O [periplasm] | several | - | - | -
NADH dehydrogenase (demethylmenaquinone-8 & 0 protons) | 2-Demethylmenaquinone 8 + H+ + Nicotinamide adenine dinucleotide - reduced => 2-Demethylmenaquinol 8 + Nicotinamide adenine dinucleotide | cytosol | - | - | -
NADPH Quinone Reductase (2-Demethylmenaquinone-8) | 2-Demethylmenaquinone 8 + H+ + Nicotinamide adenine dinucleotide phosphate - reduced => 2-Demethylmenaquinol 8 + Nicotinamide adenine dinucleotide phosphate | cytosol | - | - | -

Subsystem: Oxidative Phosphorylation